model_Lplantarum_sampler (BioSystemsUM/merlinv4_paper): Metabolic pathways (part 4 of 4)
Organism: Lactiplantibacillus plantarum WCFS1
581 reactions and 442 genes.

427. 5-(5-Phospho-D-ribosylaminoformimino)-1-(5-phosphoribosyl)-imidazole-4-carboxamide <=> N-(5'-Phospho-D-1'-ribulosylformimino)-5-amino-1-(5''-phospho-D-ribosyl)-4-imidazolecarboxamide (R04640__in), EC 5.3.1.16
   5-(5-Phospho-D-ribosylaminoformimino)-1-(5-phosphoribosyl)-imidazole-4-carboxamide ⇌ N-(5'-Phospho-D-1'-ribulosylformimino)-5-amino-1-(5''-phospho-D-ribosyl)-4-imidazolecarboxamide  (inside)
   Genes: lp_2556

428. (2R,3R)-3-Methylglutamyl-5-semialdehyde-N6-lysine <=> L-Pyrrolysine + H2O (R10013__in)
   (2R,3R)-3-Methylglutamyl-5-semialdehyde-N6-lysine ⇌ H2O + L-Pyrrolysine  (inside)

429. Butyryl-[acp] + NAD+ <=> But-2-enoyl-[acyl-carrier protein] + NADH + H+ (R04429__in), EC 1.3.1.9
   Butyryl-[acp] + NAD+ ⇌ H+ + But-2-enoyl-[acyl-carrier protein] + NADH  (inside)
   Genes: lp_0912 or lp_1681

430. (3R)-3-Hydroxybutanoyl-[acyl-carrier protein] <=> But-2-enoyl-[acyl-carrier protein] + H2O (R04428__in), EC 4.2.1.59, 2.3.1.86, 2.3.1.85
   (3R)-3-Hydroxybutanoyl-[acyl-carrier protein] ⇌ H2O + But-2-enoyl-[acyl-carrier protein]  (inside)
   Genes: lp_1670

431. (E)-Phenylacetaldoxime <=> (Z)-Phenylacetaldehyde oxime (R10041__in), EC 1.14.14.44
   (E)-Phenylacetaldoxime ⇌ (Z)-Phenylacetaldehyde oxime  (inside)

432. (1R,6R)-1,4,5,5a,6,9-Hexahydrophenazine-1,6-dicarboxylate + Oxygen <=> (1R,10aS)-1,4,10,10a-Tetrahydrophenazine-1-carboxylate + Hydrogen peroxide + CO2 (R11570__in)
   Oxygen + (1R,6R)-1,4,5,5a,6,9-Hexahydrophenazine-1,6-dicarboxylate ⇌ (1R,10aS)-1,4,10,10a-Tetrahydrophenazine-1-carboxylate + Hydrogen peroxide + CO2  (inside)

433. ATP + (R)-Mevalonate <=> ADP + (R)-5-Phosphomevalonate (R02245__in), EC 2.7.1.36
   ATP + (R)-Mevalonate ⇌ ADP + (R)-5-Phosphomevalonate  (inside)
   Genes: lp_1735

434. ATP + (R)-5-Phosphomevalonate <=> ADP + (R)-5-Diphosphomevalonate (R03245__in), EC 2.7.4.2
   ATP + (R)-5-Phosphomevalonate ⇌ ADP + (R)-5-Diphosphomevalonate  (inside)
   Genes: lp_1733

435. ATP + (R)-5-Diphosphomevalonate <=> ADP + Orthophosphate + Isopentenyl diphosphate + CO2 (R01121__in), EC 4.1.1.33
   ATP + (R)-5-Diphosphomevalonate ⇌ ADP + Isopentenyl diphosphate + Orthophosphate + CO2  (inside)
   Genes: lp_1734

436. Geranyl diphosphate + Isopentenyl diphosphate <=> Diphosphate + trans,trans-Farnesyl diphosphate (R02003__in), EC 2.5.1.10
   Isopentenyl diphosphate + Geranyl diphosphate ⇌ Diphosphate + trans,trans-Farnesyl diphosphate  (inside)
   Genes: lp_1602

437. 2 trans,trans-Farnesyl diphosphate <=> Diphosphate + Presqualene diphosphate (R00702__in), EC 2.5.1.21, 2.5.1.96, 2.5.1.103
   2 trans,trans-Farnesyl diphosphate ⇌ Diphosphate + Presqualene diphosphate  (inside)
   Genes: lp_3263

438. Isopentenyl diphosphate <=> Dimethylallyl diphosphate (R01123__in), EC 5.3.3.2
   Isopentenyl diphosphate ⇌ Dimethylallyl diphosphate  (inside)
   Genes: lp_1732

439. (E)-2-Methylpropanal oxime <=> (Z)-2-Methylpropanal oxime (R10034__in), EC 1.14.14.41
   (E)-2-Methylpropanal oxime ⇌ (Z)-2-Methylpropanal oxime  (inside)

440. Strictosidine aglycone <=> Dialdehyde (R05844__in)
   Strictosidine aglycone ⇌ Dialdehyde  (inside)

441. Dialdehyde + H+ <=> 4,21-Dehydrocorynantheine aldehyde + H2O (R05845__in)
   H+ + Dialdehyde ⇌ H2O + 4,21-Dehydrocorynantheine aldehyde  (inside)

442. 4,21-Dehydrocorynantheine aldehyde <=> 4,21-Dehydrogeissoschizine (R05824__in)
   4,21-Dehydrocorynantheine aldehyde ⇌ 4,21-Dehydrogeissoschizine  (inside)

443. 4,21-Dehydrogeissoschizine <=> Cathenamine (R05846__in)
   4,21-Dehydrogeissoschizine ⇌ Cathenamine  (inside)

444. (3R)-3-Hydroxydecanoyl-[acyl-carrier protein] <=> trans-Dec-2-enoyl-[acp] + H2O (R04535__in), EC 4.2.1.59, 2.3.1.86, 2.3.1.85
   (3R)-3-Hydroxydecanoyl-[acyl-carrier protein] ⇌ H2O + trans-Dec-2-enoyl-[acp]  (inside)
   Genes: lp_1670

445. Decanoyl-[acp] + NAD+ <=> trans-Dec-2-enoyl-[acp] + NADH + H+ (R04961__in), EC 1.3.1.9
   Decanoyl-[acp] + NAD+ ⇌ H+ + NADH + trans-Dec-2-enoyl-[acp]  (inside)
   Genes: lp_0912 or lp_1681

446. 2-Amino-3-oxo-4-phosphonooxybutyrate <=> 3-Amino-2-oxopropyl phosphate + CO2 (R07406__in), EC 1.1.1.262
   2-Amino-3-oxo-4-phosphonooxybutyrate ⇌ 3-Amino-2-oxopropyl phosphate + CO2  (inside)

447. 2-Deoxy-D-ribose 5-phosphate + ADP <=> Deoxyribose + ATP (R02750__in), EC 2.7.1.229, 2.7.1.15
   ADP + 2-Deoxy-D-ribose 5-phosphate ⇌ Deoxyribose + ATP  (inside)
   Genes: lp_0500 or lp_2251 or lp_3660

448. ATP + L-Xylulose <=> ADP + L-Xylulose 1-phosphate (R01902__in), EC 2.7.1.5
   L-Xylulose + ATP ⇌ ADP + L-Xylulose 1-phosphate  (inside)
   Genes: lp_3595

449. Coniferyl aldehyde + CoA + NADP+ <=> Feruloyl-CoA + NADPH + H+ (R02193__in), EC 1.2.1.44
   NADP+ + Coniferyl aldehyde + CoA ⇌ H+ + NADPH + Feruloyl-CoA  (inside)
   Genes: lp_3098

450. Hexanoyl-[acp] + NAD+ <=> trans-Hex-2-enoyl-[acp] + NADH + H+ (R04955__in), EC 1.3.1.9
   Hexanoyl-[acp] + NAD+ ⇌ H+ + trans-Hex-2-enoyl-[acp] + NADH  (inside)
   Genes: lp_0912 or lp_1681

451. (R)-3-Hydroxyhexanoyl-[acp] <=> trans-Hex-2-enoyl-[acp] + H2O (R04954__in), EC 4.2.1.59, 2.3.1.86, 2.3.1.85
   (R)-3-Hydroxyhexanoyl-[acp] ⇌ H2O + trans-Hex-2-enoyl-[acp]  (inside)
   Genes: lp_1670

452. 2',3'-Cyclic CMP + H2O <=> 3'-CMP (R03929__in), EC 3.1.4.16
   H2O + 2',3'-Cyclic CMP ⇌ 3'-CMP  (inside)
   Genes: lp_2299 or lp_3400

453. 3'-CMP + H2O <=> Cytidine + Orthophosphate (R02370__in), EC 3.1.3.6
   H2O + 3'-CMP ⇌ Orthophosphate + Cytidine  (inside)
   Genes: lp_2056 or lp_3400

454. GTP + Cytidine <=> GDP + CMP (R00517__in), EC 2.7.1.48
   GTP + Cytidine ⇌ CMP + GDP  (inside)
   Genes: lp_1562

455. UTP + Cytidine <=> UDP + CMP (R00516__in), EC 2.7.1.48
   UTP + Cytidine ⇌ CMP + UDP  (inside)
   Genes: lp_1562

456. ATP + Cytidine <=> ADP + CMP (R00513__in), EC 2.7.1.213, 2.7.1.48
   ATP + Cytidine ⇌ CMP + ADP  (inside)
   Genes: lp_1562

457. CMP + H2O <=> Cytidine + Orthophosphate (R00511__in), EC 3.1.3.91, 3.1.3.5
   H2O + CMP ⇌ Orthophosphate + Cytidine  (inside)
   Genes: lp_2147 or lp_3400 or lp_2879 or lp_2056

458. (Z)-3-Ureidoacrylate peracid + NADH + H+ <=> Ureidoacrylate + NAD+ + H2O (R09981__in)
   H+ + NADH + (Z)-3-Ureidoacrylate peracid ⇌ H2O + NAD+ + Ureidoacrylate  (inside)

459. 2-Carboxy-2,5-dihydro-5-oxofuran-2-acetate <=> 2-Oxo-2,3-dihydrofuran-5-acetate + CO2 (R03470__in), EC 4.1.1.44
   2-Carboxy-2,5-dihydro-5-oxofuran-2-acetate ⇌ 2-Oxo-2,3-dihydrofuran-5-acetate + CO2  (inside)
   Genes: lp_2852

460. (3R)-3-Hydroxytetradecanoyl-[acyl-carrier protein] <=> trans-Tetradec-2-enoyl-[acp] + H2O (R04568__in), EC 4.2.1.59, 2.3.1.86, 2.3.1.85
   (3R)-3-Hydroxytetradecanoyl-[acyl-carrier protein] ⇌ H2O + trans-Tetradec-2-enoyl-[acp]  (inside)
   Genes: lp_1670

461. Tetradecanoyl-[acp] + NAD+ <=> trans-Tetradec-2-enoyl-[acp] + NADH + H+ (R04966__in), EC 1.3.1.9
   Tetradecanoyl-[acp] + NAD+ ⇌ H+ + trans-Tetradec-2-enoyl-[acp] + NADH  (inside)
   Genes: lp_0912 or lp_1681

462. Phylloquinone + NADH + H+ <=> Phylloquinol + NAD+ (R03816__in), EC 1.6.5.2
   H+ + Phylloquinone + NADH ⇌ NAD+ + Phylloquinol  (inside)
   Genes: lp_0244 or lp_3236

463. ATP + Pantothenate <=> ADP + D-4'-Phosphopantothenate (R03018__in), EC 2.7.1.33
   Pantothenate + ATP ⇌ ADP + D-4'-Phosphopantothenate  (inside)
   Genes: lp_0913

464. Aminoacetone + CO2 <=> L-2-Amino-3-oxobutanoic acid (R03758__in), EC 1.1.1.381
   Aminoacetone + CO2 ⇌ L-2-Amino-3-oxobutanoic acid  (inside)

465. Propane-1-ol + NAD+ <=> Propanal + NADH + H+ (R02377__in), EC 1.1.1.202
   NAD+ + Propane-1-ol ⇌ H+ + NADH + Propanal  (inside)
   Genes: lp_3051

466. (3R)-3-Hydroxyoctanoyl-[acyl-carrier protein] <=> trans-Oct-2-enoyl-[acp] + H2O (R04537__in), EC 4.2.1.59, 2.3.1.86, 2.3.1.85
   (3R)-3-Hydroxyoctanoyl-[acyl-carrier protein] ⇌ H2O + trans-Oct-2-enoyl-[acp]  (inside)
   Genes: lp_1670

467. Octanoyl-[acp] + NAD+ <=> trans-Oct-2-enoyl-[acp] + NADH + H+ (R04958__in), EC 1.3.1.9
   NAD+ + Octanoyl-[acp] ⇌ H+ + NADH + trans-Oct-2-enoyl-[acp]  (inside)
   Genes: lp_0912 or lp_1681

468. 3-Sulfino-L-alanine <=> Hypotaurine + CO2 (R02466__in), EC 4.1.1.15, 4.1.1.29
   3-Sulfino-L-alanine ⇌ Hypotaurine + CO2  (inside)
   Genes: lp_3420

469. 4-(Cytidine 5'-diphospho)-2-C-methyl-D-erythritol + ATP <=> 2-Phospho-4-(cytidine 5'-diphospho)-2-C-methyl-D-erythritol + ADP (R05634__in), EC 2.7.1.148
   4-(Cytidine 5'-diphospho)-2-C-methyl-D-erythritol + ATP ⇌ 2-Phospho-4-(cytidine 5'-diphospho)-2-C-methyl-D-erythritol + ADP  (inside)
   Genes: lp_0460

470. Maltodextrin + H2O <=> Maltose (R11262__in), EC 3.2.1.133, 3.2.1.2, 3.2.1.1
   H2O + Maltodextrin ⇌ Maltose  (inside)
   Genes: lp_0179

471. Starch <=> Dextrin + Maltose (R02112__in), EC 3.2.1.133, 3.2.1.2, 3.2.1.1
   Starch ⇌ Dextrin + Maltose  (inside)
   Genes: lp_0179

472. trans-3-Chloro-2-propene-1-ol + NAD+ <=> trans-3-Chloroallyl aldehyde + NADH + H+ (R05233__in), EC 1.1.1.1
   trans-3-Chloro-2-propene-1-ol + NAD+ ⇌ H+ + trans-3-Chloroallyl aldehyde + NADH  (inside)
   Genes: lp_3662 or lp_0329

473. ATP + L-Homoserine <=> ADP + O-Phospho-L-homoserine (R01771__in), EC 2.7.1.39
   ATP + L-Homoserine ⇌ ADP + O-Phospho-L-homoserine  (inside)
   Genes: lp_0572

474. 3-Hydroxyphenylacetate + Oxygen + NADH + H+ <=> 3,4-Dihydroxyphenylacetate + NAD+ + H2O (R03299__in), EC 1.14.14.9
   Oxygen + H+ + NADH + 3-Hydroxyphenylacetate ⇌ H2O + 3,4-Dihydroxyphenylacetate + NAD+  (inside)
   Genes: lp_0070

475. 4-Hydroxyphenylacetate + Oxygen + NADH + H+ <=> 3,4-Dihydroxyphenylacetate + NAD+ + H2O (R02698__in), EC 1.14.14.9
   Oxygen + H+ + 4-Hydroxyphenylacetate + NADH ⇌ H2O + 3,4-Dihydroxyphenylacetate + NAD+  (inside)
   Genes: lp_0070

476. ATP + Thiamine <=> AMP + Thiamin diphosphate (R00619__in), EC 2.7.6.2
   ATP + Thiamine ⇌ AMP + Thiamin diphosphate  (inside)
   Genes: lp_1622

477. Thiamin diphosphate + ADP <=> Thiamin triphosphate + AMP (R11319__in), EC 2.7.4.3
   Thiamin diphosphate + ADP ⇌ Thiamin triphosphate + AMP  (inside)
   Genes: lp_1058

478. ATP + Pyridoxamine <=> ADP + Pyridoxamine phosphate (R02493__in), EC 2.7.1.35
   ATP + Pyridoxamine ⇌ ADP + Pyridoxamine phosphate  (inside)
   Genes: lp_0863

479. Dodecanoyl-[acyl-carrier protein] + NAD+ <=> trans-Dodec-2-enoyl-[acp] + NADH + H+ (R04724__in), EC 1.3.1.9
   NAD+ + Dodecanoyl-[acyl-carrier protein] ⇌ H+ + NADH + trans-Dodec-2-enoyl-[acp]  (inside)
   Genes: lp_0912 or lp_1681

480. (R)-3-Hydroxydodecanoyl-[acp] <=> trans-Dodec-2-enoyl-[acp] + H2O (R04965__in), EC 4.2.1.59, 2.3.1.86, 2.3.1.85
   (R)-3-Hydroxydodecanoyl-[acp] ⇌ H2O + trans-Dodec-2-enoyl-[acp]  (inside)
   Genes: lp_1670

481. ATP + NAD+ <=> ADP + NADP+ (R00104__in), EC 2.7.1.23
   ATP + NAD+ ⇌ ADP + NADP+  (inside)
   Genes: lp_2222

482. ATP + 2-Dehydro-3-deoxy-D-gluconate <=> ADP + 2-Dehydro-3-deoxy-6-phospho-D-gluconate (R01541__in), EC 2.7.1.178, 2.7.1.45
   ATP + 2-Dehydro-3-deoxy-D-gluconate ⇌ ADP + 2-Dehydro-3-deoxy-6-phospho-D-gluconate  (inside)
   Genes: lp_0253

483. L-Histidinol phosphate + H2O <=> L-Histidinol + Orthophosphate (R03013__in), EC 3.1.3.15
   H2O + L-Histidinol phosphate ⇌ L-Histidinol + Orthophosphate  (inside)
   Genes: lp_2563

484. L-Histidinol + NAD+ <=> L-Histidinal + NADH + H+ (R03012__in), EC 1.1.1.23
   L-Histidinol + NAD+ ⇌ H+ + NADH + L-Histidinal  (inside)
   Genes: lp_2559

485. L-Histidinal + H2O + NAD+ <=> L-Histidine + NADH + H+ (R01163__in), EC 1.1.1.23
   H2O + NAD+ + L-Histidinal ⇌ H+ + L-Histidine + NADH  (inside)
   Genes: lp_2559

486. HCO3- + H+ <=> CO2 + H2O (R10092__in), EC 4.2.1.1
   H+ + HCO3- ⇌ H2O + CO2  (inside)
   Genes: lp_2736

487. 3,4-Dihydroxyphenylethyleneglycol + NAD+ <=> 3,4-Dihydroxymandelaldehyde + NADH + H+ (R04880__in), EC 1.1.1.1
   3,4-Dihydroxyphenylethyleneglycol + NAD+ ⇌ H+ + 3,4-Dihydroxymandelaldehyde + NADH  (inside)
   Genes: lp_3662 or lp_0329

488. UDP-L-arabinose <=> UDP-L-arabinofuranose (R09009__in), EC 5.4.99.30, 5.4.99.9
   UDP-L-arabinose ⇌ UDP-L-arabinofuranose  (inside)
   Genes: lp_1176 or lp_1219

489. 1D-chiro-Inositol + NAD+ <=> 1-Keto-D-chiro-inositol + NADH + H+ (R09951__in), EC 1.1.1.369
   NAD+ + 1D-chiro-Inositol ⇌ H+ + 1-Keto-D-chiro-inositol + NADH  (inside)
   Genes: lp_3606

490. 5-Hydroxyferuloyl-CoA + NADPH + H+ <=> 5-Hydroxyconiferaldehyde + CoA + NADP+ (R06569__in), EC 1.2.1.44
   H+ + NADPH + 5-Hydroxyferuloyl-CoA ⇌ NADP+ + 5-Hydroxyconiferaldehyde + CoA  (inside)
   Genes: lp_3098

491. L-Rhamnose <=> L-Rhamnulose (R02437__in), EC 5.3.1.14
   L-Rhamnose ⇌ L-Rhamnulose  (inside)
   Genes: lp_3593

492. ATP + L-Rhamnulose <=> ADP + L-Rhamnulose 1-phosphate (R03014__in), EC 2.7.1.5
   L-Rhamnulose + ATP ⇌ ADP + L-Rhamnulose 1-phosphate  (inside)
   Genes: lp_3595

493. Sinapoyl aldehyde + CoA + NADP+ <=> Sinapoyl-CoA + NADPH + H+ (R02220__in), EC 1.2.1.44
   Sinapoyl aldehyde + NADP+ + CoA ⇌ H+ + NADPH + Sinapoyl-CoA  (inside)
   Genes: lp_3098

494. (10aS)-10,10a-Dihydrophenazine-1-carboxylate <=> 5,10-Dihydrophenazine-1-carboxylate (R11576__in)
   (10aS)-10,10a-Dihydrophenazine-1-carboxylate ⇌ 5,10-Dihydrophenazine-1-carboxylate  (inside)

495. 5,10-Dihydrophenazine-1-carboxylate + Oxygen <=> Phenazine-1-carboxylate + Hydrogen peroxide (R11577__in)
   Oxygen + 5,10-Dihydrophenazine-1-carboxylate ⇌ Phenazine-1-carboxylate + Hydrogen peroxide  (inside)

496. Hexadecanoyl-[acp] + NAD+ <=> trans-Hexadec-2-enoyl-[acp] + NADH + H+ (R04969__in), EC 1.3.1.9
   NAD+ + Hexadecanoyl-[acp] ⇌ H+ + trans-Hexadec-2-enoyl-[acp] + NADH  (inside)
   Genes: lp_0912 or lp_1681

497. (3R)-3-Hydroxypalmitoyl-[acyl-carrier protein] <=> trans-Hexadec-2-enoyl-[acp] + H2O (R04544__in), EC 4.2.1.59, 2.3.1.86, 2.3.1.85
   (3R)-3-Hydroxypalmitoyl-[acyl-carrier protein] ⇌ H2O + trans-Hexadec-2-enoyl-[acp]  (inside)
   Genes: lp_1670

498. NAD+ + H2O <=> AMP + Nicotinamide D-ribonucleotide (R00103__in), EC 3.6.1.9, 3.6.1.22
   H2O + NAD+ ⇌ AMP + Nicotinamide D-ribonucleotide  (inside)
   Genes: lp_3123

499. ATP + Nicotinamide D-ribonucleotide <=> Diphosphate + NAD+ (R00137__in), EC 2.7.7.18, 2.7.7.1
   ATP + Nicotinamide D-ribonucleotide ⇌ Diphosphate + NAD+  (inside)
   Genes: lp_1530

500. 2 Monodehydroascorbate <=> Dehydroascorbate + Ascorbate (R03186__in), EC 1.11.1.11
   2 Monodehydroascorbate ⇌ Ascorbate + Dehydroascorbate  (inside)

501. Ascorbate <=> L-xylo-Hexulonolactone (R00647__in), EC 1.1.3.8
   Ascorbate ⇌ L-xylo-Hexulonolactone  (inside)

502. Trypanothione + Dehydroascorbate <=> Trypanothione disulfide + Ascorbate (R08358__in)
   Trypanothione + Dehydroascorbate ⇌ Trypanothione disulfide + Ascorbate  (inside)

503. Trypanothione + Tryparedoxin disulfide <=> Trypanothione disulfide + Tryparedoxin (R08361__in)
   Trypanothione + Tryparedoxin disulfide ⇌ Trypanothione disulfide + Tryparedoxin  (inside)

504. ATP + 4-Amino-5-hydroxymethyl-2-methylpyrimidine <=> ADP + 4-Amino-2-methyl-5-(phosphooxymethyl)pyrimidine (R03471__in), EC 2.7.1.49
   4-Amino-5-hydroxymethyl-2-methylpyrimidine + ATP ⇌ ADP + 4-Amino-2-methyl-5-(phosphooxymethyl)pyrimidine  (inside)
   Genes: lp_0114

505. ATP + 4-Amino-2-methyl-5-(phosphooxymethyl)pyrimidine <=> ADP + 4-Amino-5-hydroxymethyl-2-methylpyrimidine diphosphate (R04509__in), EC 2.7.4.7
   ATP + 4-Amino-2-methyl-5-(phosphooxymethyl)pyrimidine ⇌ ADP + 4-Amino-5-hydroxymethyl-2-methylpyrimidine diphosphate  (inside)
   Genes: lp_0114

506. 4-Amino-5-hydroxymethyl-2-methylpyrimidine diphosphate + 2-(2-Carboxy-4-methylthiazol-5-yl)ethyl phosphate <=> Thiamin monophosphate + Diphosphate + CO2 (R10712__in), EC 2.5.1.3
   4-Amino-5-hydroxymethyl-2-methylpyrimidine diphosphate + 2-(2-Carboxy-4-methylthiazol-5-yl)ethyl phosphate ⇌ Diphosphate + Thiamin monophosphate + CO2  (inside)
   Genes: lp_0115

507. 4-Amino-5-hydroxymethyl-2-methylpyrimidine diphosphate + 4-Methyl-5-(2-phosphooxyethyl)thiazole <=> Diphosphate + Thiamin monophosphate (R03223__in), EC 2.5.1.3
   4-Methyl-5-(2-phosphooxyethyl)thiazole + 4-Amino-5-hydroxymethyl-2-methylpyrimidine diphosphate ⇌ Diphosphate + Thiamin monophosphate  (inside)
   Genes: lp_0115

508. Cocaine + H2O <=> Ecgonine methyl ester + Benzoate (R06728__in), EC 3.1.1.1, 3.1.1.84
   H2O + Cocaine ⇌ Ecgonine methyl ester + Benzoate  (inside)
   Genes: lp_0796

509. 3-Methylbenzyl alcohol + NAD+ <=> 3-Methylbenzaldehyde + NADH + H+ (R05347__in), EC 1.1.1.90
   3-Methylbenzyl alcohol + NAD+ ⇌ H+ + 3-Methylbenzaldehyde + NADH  (inside)
   Genes: lp_3054

510. (S)-Malate <=> (S)-Lactate + CO2 (R11074__in), EC 4.1.1.101
   (S)-Malate ⇌ (S)-Lactate + CO2  (inside)
   Genes: lp_1118

511. (S)-Lactate <=> (R)-Lactate (R01450__in), EC 5.1.2.1
   (S)-Lactate ⇌ (R)-Lactate  (inside)
   Genes: lp_0104

512. (R)-Lactate + N-Acetyl-D-glucosamine 6-phosphate <=> N-Acetylmuramic acid 6-phosphate + H2O (R08555__in), EC 4.2.1.126
   (R)-Lactate + N-Acetyl-D-glucosamine 6-phosphate ⇌ N-Acetylmuramic acid 6-phosphate + H2O  (inside)
   Genes: lp_3508 or lp_3523

513. L-Dopachrome + 3,4-Dihydroxy-L-phenylalanine <=> 2-Carboxy-2,3-dihydro-5,6-dihydroxyindole + Dopaquinone (R03672__in)
   L-Dopachrome + 3,4-Dihydroxy-L-phenylalanine ⇌ 2-Carboxy-2,3-dihydro-5,6-dihydroxyindole + Dopaquinone  (inside)

514. Dopaquinone <=> 2-Carboxy-2,3-dihydro-5,6-dihydroxyindole (R02962__in)
   Dopaquinone ⇌ 2-Carboxy-2,3-dihydro-5,6-dihydroxyindole  (inside)

515. (3R)-3-Hydroxyacyl-[acyl-carrier protein] <=> trans-2,3-Dehydroacyl-[acyl-carrier protein] + H2O (R10208__in), EC 4.2.1.59
   (3R)-3-Hydroxyacyl-[acyl-carrier protein] ⇌ H2O + trans-2,3-Dehydroacyl-[acyl-carrier protein]  (inside)
   Genes: lp_1670 or lp_1677

516. ATP + Biotin <=> Diphosphate + Biotinyl-5'-AMP (R01074__in), EC 6.3.4.11, 6.3.4.10, 6.3.4.15, 6.2.1.11, 6.3.4.9
   Biotin + ATP ⇌ Diphosphate + Biotinyl-5'-AMP  (inside)
   Genes: lp_0337 or lp_0854

517. Tetrahydrobiopterin + NADP+ <=> 7,8-Dihydrobiopterin + NADPH + H+ (R11765__in), EC 1.5.1.33, 1.5.1.3
   Tetrahydrobiopterin + NADP+ ⇌ H+ + NADPH + 7,8-Dihydrobiopterin  (inside)
   Genes: lp_1869

518. D-Xylose + NADP+ <=> D-Xylonolactone + NADPH + H+ (R01430__in), EC 1.1.1.179
   NADP+ + D-Xylose ⇌ H+ + NADPH + D-Xylonolactone  (inside)
   Genes: lp_1136

519. N-Methylmyosmine + H2O <=> Pseudooxynicotine (R11176__in)
   H2O + N-Methylmyosmine ⇌ Pseudooxynicotine  (inside)

520. 2-Methylbenzyl alcohol + NAD+ <=> 2-Methylbenzaldehyde + NADH + H+ (R05348__in), EC 1.1.1.90
   NAD+ + 2-Methylbenzyl alcohol ⇌ H+ + NADH + 2-Methylbenzaldehyde  (inside)
   Genes: lp_3054

521. Hydroxymethylbilane <=> Uroporphyrinogen I + H2O (R03166__in)
   Hydroxymethylbilane ⇌ H2O + Uroporphyrinogen I  (inside)

522. ATP + Glycerol <=> ADP + sn-Glycerol 3-phosphate (R00847__in), EC 2.7.1.30
   ATP + Glycerol ⇌ sn-Glycerol 3-phosphate + ADP  (inside)
   Genes: lp_1250 or lp_0370 or lp_0834

523. L-Arabinose <=> L-Ribulose (R01761__in), EC 5.3.1.4
   L-Arabinose ⇌ L-Ribulose  (inside)
   Genes: lp_3554

524. ATP + L-Ribulose <=> ADP + L-Ribulose 5-phosphate (R02439__in), EC 2.7.1.16
   ATP + L-Ribulose ⇌ ADP + L-Ribulose 5-phosphate  (inside)
   Genes: lp_3556

525. dCMP + H2O <=> Deoxycytidine + Orthophosphate (R01664__in), EC 3.1.3.89, 3.1.3.5
   H2O + dCMP ⇌ Deoxycytidine + Orthophosphate  (inside)
   Genes: lp_2147 or lp_2056 or lp_3400 or lp_2879

526. L-Dopachrome <=> 5,6-Dihydroxyindole + CO2 (R03674__in)
   L-Dopachrome ⇌ 5,6-Dihydroxyindole + CO2  (inside)

527. GTP + H2O <=> Formamidopyrimidine nucleoside triphosphate (R00428__in), EC 3.5.4.16
   H2O + GTP ⇌ Formamidopyrimidine nucleoside triphosphate  (inside)
   Genes: lp_3297

528. Fumiquinazoline C <=> Fumiquinazoline D (R12421__in)
   Fumiquinazoline C ⇌ Fumiquinazoline D  (inside)

529. (R)-Pantoate + NADP+ <=> 2-Dehydropantoate + NADPH + H+ (R02472__in), EC 1.1.1.169
   (R)-Pantoate + NADP+ ⇌ H+ + NADPH + 2-Dehydropantoate  (inside)
   Genes: lp_2532 or lp_2788

530. Lactose 6'-phosphate + H2O <=> beta-D-Glucose + D-Galactose 6-phosphate (R03256__in), EC 3.2.1.85
   H2O + Lactose 6'-phosphate ⇌ D-Galactose 6-phosphate + beta-D-Glucose  (inside)
   Genes: lp_1401 or lp_3512 or lp_3132 or lp_0906 or lp_3525 or lp_3526 or lp_3629 or lp_2778 or lp_2777 or lp_3011

531. 3',5'-Cyclic AMP + H2O <=> AMP (R00191__in), EC 3.1.4.17, 3.1.4.53
   H2O + 3',5'-Cyclic AMP ⇌ AMP  (inside)
   Genes: lp_3251

532. (8S)-3',8-Cyclo-7,8-dihydroguanosine 5'-triphosphate + H2O <=> Precursor Z + Diphosphate (R11372__in), EC 4.6.1.17
   H2O + (8S)-3',8-Cyclo-7,8-dihydroguanosine 5'-triphosphate ⇌ Diphosphate + Precursor Z  (inside)
   Genes: lp_1492

533. AMP + H2O <=> Adenosine + Orthophosphate (R00183__in), EC 3.1.3.5
   H2O + AMP ⇌ Adenosine + Orthophosphate  (inside)
   Genes: lp_3400 or lp_2879 or lp_2056 or lp_2147

534. 3'-AMP + H2O <=> Adenosine + Orthophosphate (R01562__in), EC 3.1.3.6
   H2O + 3'-AMP ⇌ Adenosine + Orthophosphate  (inside)
   Genes: lp_2056 or lp_3400

535. ATP + alpha-D-Galactose <=> ADP + alpha-D-Galactose 1-phosphate (R01092__in), EC 2.7.1.6
   ATP + alpha-D-Galactose ⇌ alpha-D-Galactose 1-phosphate + ADP  (inside)
   Genes: lp_3482

536. ATP + GTP <=> AMP + Guanosine 3'-diphosphate 5'-triphosphate (R00429__in), EC 2.7.6.5
   ATP + GTP ⇌ AMP + Guanosine 3'-diphosphate 5'-triphosphate  (inside)
   Genes: lp_2223 or lp_0293 or lp_1987

537. Guanosine 3'-diphosphate 5'-triphosphate + H2O <=> Guanosine 3',5'-bis(diphosphate) + Orthophosphate (R03409__in), EC 3.6.1.40, 3.6.1.11
   H2O + Guanosine 3'-diphosphate 5'-triphosphate ⇌ Guanosine 3',5'-bis(diphosphate) + Orthophosphate  (inside)
   Genes: lp_0446 or lp_1985 or lp_0841 or lp_0843

538. Fe-coproporphyrin III + 2 H+ <=> Coproporphyrin III + Fe2+ (R11329__in), EC 4.99.1.9
   2 H+ + Fe-coproporphyrin III ⇌ Coproporphyrin III + Fe2+  (inside)
   Genes: lp_1296

539. L-Proline + NADP+ <=> (S)-1-Pyrroline-5-carboxylate + NADPH + H+ (R01251__in), EC 1.5.1.2
   NADP+ + L-Proline ⇌ H+ + NADPH + (S)-1-Pyrroline-5-carboxylate  (inside)
   Genes: lp_0561

540. L-Proline + NAD+ <=> (S)-1-Pyrroline-5-carboxylate + NADH + H+ (R01248__in), EC 1.5.1.2
   NAD+ + L-Proline ⇌ H+ + NADH + (S)-1-Pyrroline-5-carboxylate  (inside)
   Genes: lp_0561

541. Butanal + CoA + NAD+ <=> Butanoyl-CoA + NADH + H+ (R01172__in), EC 1.2.1.87, 1.2.1.57, 1.2.1.10
   NAD+ + Butanal + CoA ⇌ H+ + Butanoyl-CoA + NADH  (inside)
   Genes: lp_3662 or lp_0329

542. 2',3'-Cyclic GMP + H2O <=> Guanosine 3'-phosphate (R05135__in), EC 3.1.4.16
   H2O + 2',3'-Cyclic GMP ⇌ Guanosine 3'-phosphate  (inside)
   Genes: lp_3400 or lp_2299

543. 9alpha-Hydroxyandrosta-1,4-diene-3,17-dione <=> 3-Hydroxy-9,10-secoandrosta-1,3,5(10)-triene-9,17-dione (R09885__in)
   9alpha-Hydroxyandrosta-1,4-diene-3,17-dione ⇌ 3-Hydroxy-9,10-secoandrosta-1,3,5(10)-triene-9,17-dione  (inside)

544. 3alpha-Hydroxy-3,5-dihydromonacolin L acid <=> Monacolin L acid + H2O (R10792__in), EC 1.14.14.124
   3alpha-Hydroxy-3,5-dihydromonacolin L acid ⇌ H2O + Monacolin L acid  (inside)

545. Adenylated molybdopterin + Molybdate <=> Molybdoenzyme molybdenum cofactor + AMP + H2O (R09735__in), EC 2.10.1.1
   Adenylated molybdopterin + Molybdate ⇌ Molybdoenzyme molybdenum cofactor + H2O + AMP  (inside)
   Genes: lp_1494

546. Retinol + NAD+ <=> Retinal + NADH + H+ (R02124__in), EC 1.1.1.105, 1.1.1.1
   NAD+ + Retinol ⇌ H+ + Retinal + NADH  (inside)
   Genes: lp_0329 or lp_3662

547. dAMP + H2O <=> Deoxyadenosine + Orthophosphate (R02088__in), EC 3.1.3.89, 3.1.3.5
   H2O + dAMP ⇌ Deoxyadenosine + Orthophosphate  (inside)
   Genes: lp_3400 or lp_2147 or lp_2879 or lp_2056

548. ATP + Pyridoxine <=> ADP + Pyridoxine phosphate (R01909__in), EC 2.7.1.35
   ATP + Pyridoxine ⇌ ADP + Pyridoxine phosphate  (inside)
   Genes: lp_0863

549. N-Acetyl-D-glucosamine 6-phosphate <=> N-Acetyl-D-mannosamine 6-phosphate (R02087__in), EC 5.1.3.9
   N-Acetyl-D-glucosamine 6-phosphate ⇌ N-Acetyl-D-mannosamine 6-phosphate  (inside)
   Genes: lp_3571

550. Hydroxyproline + NAD+ <=> L-1-Pyrroline-3-hydroxy-5-carboxylate + NADH + H+ (R03291__in), EC 1.5.1.2
   NAD+ + Hydroxyproline ⇌ H+ + L-1-Pyrroline-3-hydroxy-5-carboxylate + NADH  (inside)
   Genes: lp_0561

551. Hydroxyproline + NADP+ <=> L-1-Pyrroline-3-hydroxy-5-carboxylate + NADPH + H+ (R03293__in), EC 1.5.1.2
   NADP+ + Hydroxyproline ⇌ H+ + L-1-Pyrroline-3-hydroxy-5-carboxylate + NADPH  (inside)
   Genes: lp_0561

552. Carbamate <=> Ammonia + CO2 (R07316__in), EC 4.2.1.104, 3.5.1.110
   Carbamate ⇌ Ammonia + CO2  (inside)

553. ATP + UDP <=> ADP + UTP (R00156__in), EC 2.7.4.6
   ATP + UDP ⇌ UTP + ADP  (inside)
   Genes: lp_0242

554. ATP + Sulfate <=> Diphosphate + Adenylyl sulfate (R00529__in), EC 2.7.7.4
   ATP + Sulfate ⇌ Diphosphate + Adenylyl sulfate  (inside)
   Genes: lp_1378

555. 3'-Phosphoadenylyl sulfate + H2O <=> Adenylyl sulfate + Orthophosphate (R00508__in), EC 3.1.3.7
   H2O + 3'-Phosphoadenylyl sulfate ⇌ Orthophosphate + Adenylyl sulfate  (inside)
   Genes: lp_2279 or lp_1380

556. ATP + Adenylyl sulfate <=> ADP + 3'-Phosphoadenylyl sulfate (R00509__in), EC 2.7.1.25
   ATP + Adenylyl sulfate ⇌ ADP + 3'-Phosphoadenylyl sulfate  (inside)
   Genes: lp_1379

557. D-Allose 6-phosphate <=> D-Allulose 6-phosphate (R09030__in), EC 5.3.1.6
   D-Allose 6-phosphate ⇌ D-Allulose 6-phosphate  (inside)
   Genes: lp_0354 or lp_0500 or lp_2251 or lp_3660 or lp_0602

558. ATP + 5-(2-Hydroxyethyl)-4-methylthiazole <=> ADP + 4-Methyl-5-(2-phosphooxyethyl)thiazole (R04448__in), EC 2.7.1.50
   5-(2-Hydroxyethyl)-4-methylthiazole + ATP ⇌ 4-Methyl-5-(2-phosphooxyethyl)thiazole + ADP  (inside)
   Genes: lp_0113

559. Chitobiose + H2O <=> 2 N-Acetyl-D-glucosamine (R00022__in), EC 3.2.1.52
   H2O + Chitobiose ⇌ 2 N-Acetyl-D-glucosamine  (inside)
   Genes: lp_3645

560. ATP + AMP <=> 2 ADP (R00127__in), EC 2.7.4.3
   AMP + ATP ⇌ 2 ADP  (inside)
   Genes: lp_1058

561. 2-Oxoadipate + CoA + NAD+ <=> Glutaryl-CoA + CO2 + NADH + H+ (R01933__in), EC 1.2.4.2, 2.3.1.61, 1.8.1.4
   NAD+ + 2-Oxoadipate + CoA ⇌ H+ + NADH + Glutaryl-CoA + CO2  (inside)
   Genes: lp_2151

562. 4-Hydroxyphenylethanol + NAD+ <=> 4-Hydroxyphenylacetaldehyde + NADH + H+ (R04304__in), EC 1.1.1.90
   4-Hydroxyphenylethanol + NAD+ ⇌ H+ + NADH + 4-Hydroxyphenylacetaldehyde  (inside)
   Genes: lp_3054

563. Sulfur-carrier protein + ATP <=> Adenylyl-[sulfur-carrier protein] + Diphosphate (R07459__in), EC 2.7.7.73, 2.7.7.80
   ATP + Sulfur-carrier protein ⇌ Diphosphate + Adenylyl-[sulfur-carrier protein]  (inside)
   Genes: lp_1496

564. ATP + Shikimate <=> ADP + Shikimate 3-phosphate (R02412__in), EC 2.7.1.71
   Shikimate + ATP ⇌ ADP + Shikimate 3-phosphate  (inside)
   Genes: lp_2033

565. 1,2,4-Trichlorobenzene + Hydrochloric acid <=> 1,3,4,6-Tetrachloro-1,4-cyclohexadiene (R05483__in)
   Hydrochloric acid + 1,2,4-Trichlorobenzene ⇌ 1,3,4,6-Tetrachloro-1,4-cyclohexadiene  (inside)

566. (R)-Mevalonate + CoA + 2 NADP+ <=> (S)-3-Hydroxy-3-methylglutaryl-CoA + 2 NADPH + 2 H+ (R02082__in), EC 1.1.1.34
   2 NADP+ + (R)-Mevalonate + CoA ⇌ 2 H+ + 2 NADPH + (S)-3-Hydroxy-3-methylglutaryl-CoA  (inside)
   Genes: lp_0447

567. 4-Methylbenzyl alcohol + NAD+ <=> p-Tolualdehyde + NADH + H+ (R05282__in), EC 1.1.1.90
   4-Methylbenzyl alcohol + NAD+ ⇌ H+ + NADH + p-Tolualdehyde  (inside)
   Genes: lp_3054

568. N-(5-Phospho-D-ribosyl)anthranilate <=> 1-(2-Carboxyphenylamino)-1-deoxy-D-ribulose 5-phosphate (R03509__in), EC 5.3.1.24
   N-(5-Phospho-D-ribosyl)anthranilate ⇌ 1-(2-Carboxyphenylamino)-1-deoxy-D-ribulose 5-phosphate  (inside)
   Genes: lp_1656 or lp_2556

569. 1-(2-Carboxyphenylamino)-1-deoxy-D-ribulose 5-phosphate <=> Indoleglycerol phosphate + CO2 + H2O (R03508__in), EC 4.1.1.48
   1-(2-Carboxyphenylamino)-1-deoxy-D-ribulose 5-phosphate ⇌ H2O + Indoleglycerol phosphate + CO2  (inside)
   Genes: lp_1655

570. 1-Carboxybiuret <=> Biuret + CO2 (R12335__in)
   1-Carboxybiuret ⇌ CO2 + Biuret  (inside)

571. ATP + 1,2-Diacyl-sn-glycerol <=> ADP + Phosphatidate (R02240__in), EC 2.7.1.107
   ATP + 1,2-Diacyl-sn-glycerol ⇌ ADP + Phosphatidate  (inside)
   Genes: lp_1968 or lp_1150

572. 2',3'-Cyclic AMP + H2O <=> 3'-AMP (R03537__in), EC 3.1.4.16
   H2O + 2',3'-Cyclic AMP ⇌ 3'-AMP  (inside)
   Genes: lp_3400 or lp_2299

573. 2-Phosphoglycolate + H2O <=> Glycolate + Orthophosphate (R01334__in), EC 3.1.3.18
   H2O + 2-Phosphoglycolate ⇌ Glycolate + Orthophosphate  (inside)
   Genes: lp_3543 or lp_0872

574. Benzyl alcohol + NAD+ <=> Benzaldehyde + NADH + H+ (R01763__in), EC 1.1.1.90
   NAD+ + Benzyl alcohol ⇌ H+ + NADH + Benzaldehyde  (inside)
   Genes: lp_3054

575. ATP + (R)-Lipoate <=> Diphosphate + Lipoyl-AMP (R07770__in), EC 6.3.1.20
   ATP + (R)-Lipoate ⇌ Diphosphate + Lipoyl-AMP  (inside)
   Genes: lp_2643 or lp_2734

576. 3-Hydroxyglutaryl-[acp] methyl ester <=> Enoylglutaryl-[acp] methyl ester + H2O (R10117__in), EC 4.2.1.59
   3-Hydroxyglutaryl-[acp] methyl ester ⇌ H2O + Enoylglutaryl-[acp] methyl ester  (inside)
   Genes: lp_1670

577. ATP + Deamino-NAD+ + Ammonia <=> AMP + Diphosphate + NAD+ (R00189__in), EC 6.3.1.5, 6.3.5.1
   Ammonia + ATP + Deamino-NAD+ ⇌ Diphosphate + AMP + NAD+  (inside)
   Genes: lp_0566

578. ATP + Deoxyguanosine <=> ADP + dGMP (R01967__in), EC 2.7.1.113
   ATP + Deoxyguanosine ⇌ dGMP + ADP  (inside)
   Genes: lp_1011 or lp_1329

579. dGMP + H2O <=> Deoxyguanosine + Orthophosphate (R01968__in), EC 3.1.3.89, 3.1.3.5
   dGMP + H2O ⇌ Orthophosphate + Deoxyguanosine  (inside)
   Genes: lp_3400 or lp_2056 or lp_2879 or lp_2147

580. ATP + Nicotinate D-ribonucleotide <=> Diphosphate + Deamino-NAD+ (R03005__in), EC 2.7.7.18, 2.7.7.1
   ATP + Nicotinate D-ribonucleotide ⇌ Diphosphate + Deamino-NAD+  (inside)
   Genes: lp_1530

581. Deamino-NAD+ + H2O <=> AMP + Nicotinate D-ribonucleotide (R03004__in), EC 3.6.1.9, 3.6.1.22
   H2O + Deamino-NAD+ ⇌ AMP + Nicotinate D-ribonucleotide  (inside)
   Genes: lp_3123